Cardiolipin Biosynthesis CL(20:3(11Z,14Z,17Z)/22:6(4Z,7Z,10Z,13Z,16Z,19Z)/22:5(4Z,7Z,10Z,13Z,16Z)/20:3(11Z,14Z,17Z)) (SMP0343632)

Organism: Mus musculus
Category: Metabolite Pathway / Metabolic

Summary:
Cardiolipin (CL) is an important component of the inner mitochondrial membrane where it constitutes about 20% of the total lipid composition. It is essential for the optimal function of numerous enzymes that are involved in mitochondrial energy metabolism (Wikipedia). Cardiolipin biosynthesis occurs mainly in the mitochondria, but there also exists an alternative synthesis route for CDP-diacylglycerol that takes place in the endoplasmic reticulum. This second route may supplement this pathway. All membrane-localized enzymes are coloured dark green in the image. First, dihydroxyacetone phosphate (or glycerone phosphate) from glycolysis is used by the cytosolic enzyme glycerol-3-phosphate dehydrogenase [NAD(+)] to synthesize sn-glycerol 3-phosphate. Second, the mitochondrial outer membrane enzyme glycerol-3-phosphate acyltransferase esterifies an acyl-group to the sn-1 position of sn-glycerol 3-phosphate to form 1-acyl-sn-glycerol 3-phosphate (lysophosphatidic acid or LPA). Third, the enzyme 1-acyl-sn-glycerol-3-phosphate acyltransferase converts LPA into phosphatidic acid (PA or 1,2-diacyl-sn-glycerol 3-phosphate) by esterifying an acyl-group to the sn-2 position of the glycerol backbone. PA is then transferred to the inner mitochondrial membrane to continue cardiolipin synthesis. Fourth, magnesium-dependent phosphatidate cytidylyltransferase catalyzes the conversion of PA into CDP-diacylglycerol. Fifth, CDP-diacylglycerol--glycerol-3-phosphate 3-phosphatidyltransferase synthesizes phosphatidylglycerophosphate (PGP). Sixth, phosphatidylglycerophosphatase and protein-tyrosine phosphatase dephosphorylates PGP to form phosphatidylglycerol (PG). Last, cardiolipin synthase catalyzes the synthesis of cardiolipin by transferring a phosphatidyl group from a second CDP-diacylglycerol to PG. It requires a divalent metal cation cofactor.

Reactions among these elements:
1. Dihydroxyacetone phosphate + NADH => Glycerol 3-phosphate + NAD; catalysed by Glycerol-3-phosphate dehydrogenase [NAD(+)], cytoplasmic (Gpd1)

Proteins:
Glycerol-3-phosphate dehydrogenase [NAD(+)], cytoplasmic (Gpd1, P13707); Glycerol-3-phosphate dehydrogenase [NAD(+)], cytoplasmic (Gpd1, Q5DTS5); 1-Acyl-sn-glycerol-3-phosphate acyltransferase epsilon (Agpat5, Q9D1E8); 1-acyl-sn-glycerol-3-phosphate acyltransferase epsilon (Agpat5, Q8CGN6); Phosphatidate cytidylyltransferase 2 (Cds2, Q99L43); Phosphatidate cytidylyltransferase 2 (Cds2, Q6NSU1); CDP-diacylglycerol--glycerol-3-phosphate 3-phosphatidyltransferase, mitochondrial (Pgs1, Q8BHF7); CDP-diacylglycerol--glycerol-3-phosphate 3-phosphatidyltransferase, mitochondrial (Pgs1, Q8R4R7); Phosphatidylglycerophosphatase and protein-tyrosine phosphatase 1 (Ptpmt1, Q66GT5); Phosphatidylglycerophosphatase and protein-tyrosine phosphatase 1 (Ptpmt1, Q9D622); Glycerol-3-phosphate acyltransferase; Cardiolipin synthase

Genes in the diagram:
Gpam, Crls1

Metabolites:
Coenzyme A; Cytidine monophosphate; Cytidine triphosphate; Dihydroxyacetone phosphate; Docosahexaenoyl-CoA; Eicosatrienoyl-CoA; Glycerol 3-phosphate; Hydrogen Ion; NAD; NADH; PG(16:0/16:0); Phosphate; Pyrophosphate; Water

References:
PMID 3027100, PMID 3755721, PMID 3015943, PMID 1721057, PMID 16682971, PMID 16141072